EMBL GEMs Adlercreutzia equolifaciens DSM 19450: genome-scale metabolic model of Adlercreutzia equolifaciens DSM 19450
Built automatically with CarveMe from the RefSeq genome (Machado et al. 2018, PMID 30192979).

The model has 1074 reactions, 836 metabolites and 435 genes. Metabolites by compartment: cytosol 612, periplasm 130, extracellular space 94.
The model file names no subsystems; reactions are grouped by the subsystem or pathway that their identifiers have in BiGG, VMH, KEGG or MetaCyc, so a group may be only a fragment of its pathway.

Subsystems (reactions, genes):
- Glycerophospholipid metabolism: 118, 8
- Cofactor and Prosthetic Group Biosynthesis: 95, 68
- Exchange and demand reactions: 95, 0
- Cell Envelope Biosynthesis: 89, 28
- Transport, Inner Membrane: 86, 26
- Nucleotide Salvage Pathway: 74, 40
- Transport: 47, 42
- Alternate Carbon Metabolism: 34, 33
- Transport, Outer Membrane Porin: 30, 0
- Membrane Lipid Metabolism: 28, 6
- Transport, extracellular: 26, 20
- Arginine and proline metabolism: 24, 16
- Purine and Pyrimidine Biosynthesis: 23, 23
- Inorganic Ion Transport and Metabolism: 23, 16
- Tyrosine, Tryptophan, and Phenylalanine Metabolism: 21, 22
- Glycolysis / Gluconeogenesis: 15, 10
- Valine, leucine, and isoleucine metabolism: 14, 11
- Methionine Metabolism: 12, 7
- Amino Acid Metabolism: 11, 9
- Threonine and Lysine Metabolism: 11, 9
- Oxidative Phosphorylation: 11, 7
- Cysteine Metabolism: 10, 6
- Histidine metabolism: 10, 10
- Energy Metabolism: 9, 11
- Citric Acid Cycle: 8, 7
- Reactions with no subsystem: 7, 5
- Folate Metabolism: 7, 5
- PHAs Metabolism: 6, 1
- Alanine and Aspartate Metabolism: 6, 7
- Amino acids and related molecules: 6, 6
- Glycine and Serine Metabolism: 6, 7
- Glutamate metabolism: 5, 5
- Vitamins and Cofactor Biosynthesis: 5, 3
- Pentose phosphate pathway: 5, 5
- Pyruvate metabolism: 4, 4
- Nucleotide Metabolism: 4, 4
- Murein Recycling: 4, 1
- Methylglyoxal Metabolism: 4, 3
- Fatty acid activation: 4, 2
- Glyoxylate Metabolism: 4, 1
- Anaplerotic Reactions: 4, 4
- Fatty Acid Degradation: 3, 4
- Lysine biosynthesis: 3, 1
- Nitrogen metabolism: 3, 1
- Membrane Metabolism: 3, 1
- Murein Biosynthesis: 3, 3
- Sulfur metabolism: 3, 1
- Lipids: 2, 2
- Glycerolipid metabolism: 2, 2
- Tryptophan metabolism: 2, 5
- Riboflavin metabolism: 2, 2
- Polyprenyl Metabolism: 2, 1
- Fatty Acid Metabolism: 2, 0
- Fructose and mannose metabolism: 2, 2
- Glyoxylate and dicarboxylate metabolism: 2, 0
- Biomass and maintenance functions: 2, 3
- Respiration: 2, 2
- Ubiquinone and other terpenoid-quinone biosynthesis: 1, 1
- Aminosugars metabolism: 1, 0
- Propanoate metabolism: 1, 1
- Nucleotides: 1, 1
- IMP Biosynthesis: 1, 1
- Phenylalanine, tyrosine and tryptophan biosynthesis: 1, 0
- ATP-driven transport: 1, 3
- ARG transport: 1, 1
- Alanine, aspartate and glutamate metabolism: 1, 1
- Pyrimidine metabolism: 1, 1
- Methane metabolism: 1, 2
- Wood Ljungadhl Pathway: 1, 1
- Galactose metabolism: 1, 1
- Putative Transporters: 1, 1
- DGLU transport: 1, 0
- Glutathione metabolism: 1, 0
- Nitrite metabolism: 1, 1
- Butanoate metabolism: 1, 1
- Nicotinate and nicotinamide metabolism: 1, 1
- Purine metabolism: 1, 1
- Nitrate Reduction Pathway: 1, 0
- TCA cycle: 1, 3
- NAD Metabolism: 1, 1
- Central Metabolism: 1, 1
- CoA Biosynthesis: 1, 1
- Nucleotides and nucleic acids: 1, 1
- Vitamin B6 metabolism: 1, 1
- Oxidoreduction of electron transfer metabolites: 1, 0
- FUM transport: 1, 0
- Glycine, serine, alanine, and threonine metabolism: 1, 1
- Thiamine metabolism: 1, 0

Biomass reaction Biomass reaction: 0.000215957 10-Formyltetrahydrofolate + 0.497466 L-Alanine + 0.000215957 S-Adenosyl-L-methionine + 0.286451 L-Arginine + 0.233442 L-Asparagine + 0.233442 L-Aspartate + 52.4155 ATP + 0.00504062 Calcium + 0.00504062 Chloride + 0.000557809 Coenzyme A + 9.68419e-05 Co2+ + 0.129292 CTP + 0.000686609 Cu2+ + 0.0886878 L-Cysteine + 0.0253397 DATP + 0.0261638 DCTP + 0.0261638 DGTP + 0.0253397 DTTP + 0.000215957 Flavin adenine dinucleotide oxidized + 0.00650293 Fe2+ + 0.00756142 Fe3+ + 0.254849 L-Glutamine + 0.254849 L-Glutamate + 0.59329 Glycine + 0.208303 GTP + 47.0666 H2O + 0.0917461 L-Histidine + 0.281354 L-Isoleucine + 0.189029 Potassium + 0.436303 L-Leucine + 0.332324 L-Lysine + 0.148832 L-Methionine + 0.00840103 Magnesium + 0.000215957 5,10-Methylenetetrahydrofolate + 0.000669178 Mn2+ + 9.68419e-05 Menaquinol 8 + 0.00177318 Nicotinamide adenine dinucleotide + 0.000432883 Nicotinamide adenine dinucleotide phosphate + 0.179414 L-Phenylalanine + 0.214074 L-Proline + 0.000215957 Pyridoxal 5'-phosphate + 0.000215957 Riboflavin + 0.208977 L-Serine + 0.004201 Sulfate + 0.000215957 5,6,7,8-Tetrahydrofolate + 0.000215957 Thiamine diphosphate + 0.245675 L-Threonine + 0.0550478 L-Tryptophan + 0.133541 L-Tyrosine + 0.0968419 Undecaprenyl-diphospho-N-acetylmuramoyl-(N-acetylglucosamine)-L-ala-D-glu-meso-2,6-diaminopimeloyl-D-ala-D-ala + 0.139553 UTP + 0.409798 L-Valine + 0.000330231 Zinc => 52.2462 ADP + 52.2462 H+ + 52.242 Phosphate + 0.749462 Diphosphate